# Carbon metabolism - Streptococcus suis 98HAH33 (serotype 2)
KEGG pathway ssv01200
Organism: Streptococcus suis 98HAH33 (serotype 2) (Prokaryotes > Bacteria > Bacilli > Streptococcus)
Projected from a reference pathway through KEGG orthologs, so not all of it need apply to this organism.
Only part of this genome's gene assignments is listed here.
Class: Pathway map

Carbon metabolism is the most basic aspect of life. This map presents an overall view of central carbon metabolism, where the number of carbons is shown for each compound denoted by a circle, excluding a cofactor (CoA, CoM, THF, or THMPT) that is replaced by an asterisk. The map contains carbon utilization pathways of glycolysis (map00010), pentose phosphate pathway (map00030), and citrate cycle (map00020), and six known carbon fixation pathways (map00710 and map00720) as well as some pathways of methane metabolism (map00680). The six carbon fixation pathways are: (1) reductive pentose phosphate cycle (Calvin cycle) in plants and cyanobacteria that perform oxygenic photosynthesis, (2) reductive citrate cycle in photosynthetic green sulfur bacteria and some chemolithoautotrophs, (3) 3-hydroxypropionate bi-cycle in photosynthetic green nonsulfur bacteria, two variants of 4-hydroxybutyrate pathways in Crenarchaeota called (4) hydroxypropionate-hydroxybutyrate cycle and (5) dicarboxylate-hydroxybutyrate cycle, and (6) reductive acetyl-CoA pathway in methanogenic bacteria.

Pentose phosphate pathway (Pentose phosphate cycle) (module M00004, complete in this genome):
1. beta-D-Glucose 6-phosphate => D-Glucono-1,5-lactone 6-phosphate. beta-D-Glucose 6-phosphate + NADP+ <=> D-Glucono-1,5-lactone 6-phosphate + NADPH + H+ (R02736, EC 1.1.1.363, 1.1.1.49). Catalysed by glucose-6-phosphate 1-dehydrogenase: SSU98_1201. Alternatively: beta-D-Glucose 6-phosphate + NAD+ <=> D-Glucono-1,5-lactone 6-phosphate + NADH + H+ (R10907, EC 1.1.1.363). Catalysed by glucose-6-phosphate 1-dehydrogenase: SSU98_1201.
2. D-Glucono-1,5-lactone 6-phosphate => 6-Phospho-D-gluconate. D-Glucono-1,5-lactone 6-phosphate + H2O <=> 6-Phospho-D-gluconate (R02035, EC 3.1.1.31). Catalysed by 6-phosphogluconolactonase: SSU98_1507.
3. 6-Phospho-D-gluconate => D-Ribulose 5-phosphate. 6-Phospho-D-gluconate + NADP+ <=> D-Ribulose 5-phosphate + CO2 + NADPH + H+ (R01528, EC 1.1.1.44). Catalysed by 6-phosphogluconate dehydrogenase: SSU98_1745. Alternatively: 6-Phospho-D-gluconate + NAD+ <=> D-Ribulose 5-phosphate + CO2 + NADH + H+ (R10221, EC 1.1.1.343). Catalysed by 6-phosphogluconate dehydrogenase: SSU98_1745.
4. D-Ribulose 5-phosphate <=> D-Xylulose 5-phosphate (R01529, EC 5.1.3.1). Catalysed by ribulose-phosphate 3-epimerase: SSU98_1998.
5. From the product of step 3: D-Ribulose 5-phosphate <=> D-Ribose 5-phosphate. D-Ribose 5-phosphate <=> D-Ribulose 5-phosphate (R01056, EC 5.3.1.6). Catalysed by ribose 5-phosphate isomerase A: SSU98_1458.
6. D-Ribose 5-phosphate + D-Xylulose 5-phosphate <=> Sedoheptulose 7-phosphate + D-Glyceraldehyde 3-phosphate. Sedoheptulose 7-phosphate + D-Glyceraldehyde 3-phosphate <=> D-Ribose 5-phosphate + D-Xylulose 5-phosphate (R01641, EC 2.2.1.1). Catalysed by transketolase: SSU98_2055.
7. Sedoheptulose 7-phosphate + D-Glyceraldehyde 3-phosphate <=> D-Erythrose 4-phosphate + D-Fructose 6-phosphate (R08575, EC 2.2.1.2). Catalysed by transaldolase: SSU98_0714.
8. D-Erythrose 4-phosphate + D-Xylulose 5-phosphate <=> D-Fructose 6-phosphate + D-Glyceraldehyde 3-phosphate. D-Fructose 6-phosphate + D-Glyceraldehyde 3-phosphate <=> D-Erythrose 4-phosphate + D-Xylulose 5-phosphate (R01067, EC 2.2.1.1). Catalysed by transketolase: SSU98_2055.
9. D-Fructose 6-phosphate <=> alpha-D-Glucose 6-phosphate. alpha-D-Glucose 6-phosphate <=> D-Fructose 6-phosphate (R13199, EC 5.3.1.9). Catalysed by glucose-6-phosphate isomerase: SSU98_2051.
10. alpha-D-Glucose 6-phosphate <=> beta-D-Glucose 6-phosphate (R02739, EC 5.3.1.9). Catalysed by glucose-6-phosphate isomerase: SSU98_2051.

Glycolysis, core module involving three-carbon compounds (module M00002, complete in this genome):
1. Glycerone phosphate <=> D-Glyceraldehyde 3-phosphate. D-Glyceraldehyde 3-phosphate <=> Glycerone phosphate (R01015, EC 5.3.1.1). Catalysed by triosephosphate isomerase (TIM): SSU98_0525.
2. D-Glyceraldehyde 3-phosphate <=> 3-Phospho-D-glyceroyl phosphate. D-Glyceraldehyde 3-phosphate + Orthophosphate + NAD+ <=> 3-Phospho-D-glyceroyl phosphate + NADH + H+ (R01061, EC 1.2.1.12). Catalysed by glyceraldehyde 3-phosphate dehydrogenase (phosphorylating): SSU98_0158.
3. 3-Phospho-D-glyceroyl phosphate <=> 3-Phospho-D-glycerate. ATP + 3-Phospho-D-glycerate <=> ADP + 3-Phospho-D-glyceroyl phosphate (R01512, EC 2.7.2.3). Catalysed by phosphoglycerate kinase: SSU98_0160.
4. 3-Phospho-D-glycerate <=> 2-Phospho-D-glycerate. 2-Phospho-D-glycerate <=> 3-Phospho-D-glycerate (R01518, EC 5.4.2.11). Catalysed by 2,3-bisphosphoglycerate-dependent phosphoglycerate mutase: SSU98_1650.
5. 2-Phospho-D-glycerate <=> Phosphoenolpyruvate. 2-Phospho-D-glycerate <=> Phosphoenolpyruvate + H2O (R00658, EC 4.2.1.11). Catalysed by enolase 1/2/3: SSU98_1513.
6. Phosphoenolpyruvate => Pyruvate. ATP + Pyruvate <=> ADP + Phosphoenolpyruvate (R00200, EC 2.7.1.40). Catalysed by pyruvate kinase: SSU98_0542, SSU98_0543.

Serine biosynthesis, glycerate-3P => serine (module M00020, complete in this genome):
1. 3-Phospho-D-glycerate => 3-Phosphonooxypyruvate. 3-Phospho-D-glycerate + NAD+ <=> 3-Phosphonooxypyruvate + NADH + H+ (R01513, EC 1.1.1.95). Catalysed by D-3-phosphoglycerate dehydrogenase / 2-oxoglutarate reductase: SSU98_0667.
2. 3-Phosphonooxypyruvate => O-Phospho-L-serine. O-Phospho-L-serine + 2-Oxoglutarate <=> 3-Phosphonooxypyruvate + L-Glutamate (R04173, EC 2.6.1.52). Catalysed by phosphoserine aminotransferase: SSU98_0665.
3. O-Phospho-L-serine => L-Serine. O-Phospho-L-serine + H2O <=> L-Serine + Orthophosphate (R00582, EC 3.1.3.3). Catalysed by phosphoserine phosphatase: SSU98_1518.

Citrate cycle, first carbon oxidation, oxaloacetate => 2-oxoglutarate (module M00010, complete in this genome):
1. Oxaloacetate + Acetyl-CoA <=> Citrate. Citrate + CoA <=> Acetyl-CoA + H2O + Oxaloacetate (R00351, EC 2.3.3.5). Catalysed by 2-methylcitrate synthase: SSU98_1218.
2. Citrate => Isocitrate. Citrate <=> cis-Aconitate + H2O (R01325, EC 4.2.1.3). Catalysed by aconitate hydratase A / 2-methylisocitrate dehydratase: SSU98_1219. Then: Isocitrate <=> cis-Aconitate + H2O (R01900, EC 4.2.1.3). Catalysed by aconitate hydratase A / 2-methylisocitrate dehydratase: SSU98_1219. Alternatively: Citrate <=> Isocitrate (R01324, EC 4.2.1.3). Catalysed by aconitate hydratase A / 2-methylisocitrate dehydratase: SSU98_1219.
3. Isocitrate => 2-Oxoglutarate. Isocitrate + NADP+ <=> Oxalosuccinate + NADPH + H+ (R01899, EC 1.1.1.42). Catalysed by isocitrate dehydrogenase: SSU98_1216. Then: Oxalosuccinate <=> 2-Oxoglutarate + CO2 (R00268, EC 1.1.1.42). Catalysed by isocitrate dehydrogenase: SSU98_1216. Alternatively: Isocitrate + NADP+ <=> 2-Oxoglutarate + CO2 + NADPH + H+ (R00267, EC 1.1.1.42). Catalysed by isocitrate dehydrogenase: SSU98_1216.

Cysteine biosynthesis, serine => cysteine (module M00021, complete in this genome):
1. L-Serine => O-Acetyl-L-serine. L-Serine + Acetyl-CoA <=> O-Acetyl-L-serine + CoA (R00586, EC 2.3.1.30). Catalysed by serine O-acetyltransferase: SSU98_1931.
2. O-Acetyl-L-serine + Hydrogen sulfide => L-Cysteine. O-Acetyl-L-serine + Hydrogen sulfide <=> L-Cysteine + Acetate (R00897, EC 2.5.1.47). Catalysed by cysteine synthase: SSU98_0422.

Phosphate acetyltransferase-acetate kinase pathway, acetyl-CoA => acetate (module M00579, complete in this genome):
1. Acetyl-CoA <=> Acetyl phosphate. Acetyl-CoA + Orthophosphate <=> CoA + Acetyl phosphate (R00230, EC 2.3.1.8). Catalysed by phosphate acetyltransferase: SSU98_1072.
2. Acetyl phosphate <=> Acetate. ATP + Acetate <=> ADP + Acetyl phosphate (R00315, EC 2.7.2.1). Catalysed by acetate kinase: SSU98_0136, SSU98_0137.

Reductive pentose phosphate cycle (Calvin cycle) (module M00165, partly present):
1. CO2 + D-Ribulose 1,5-bisphosphate => 3-Phospho-D-glycerate. Reaction R00024.
2. 3-Phospho-D-glycerate <=> 3-Phospho-D-glyceroyl phosphate. Reaction R01512 (SSU98_0160), as in step 3 of module M00002.
3. 3-Phospho-D-glyceroyl phosphate <=> D-Glyceraldehyde 3-phosphate. Reaction R01061 (SSU98_0158), as in step 2 of module M00002.
4. D-Glyceraldehyde 3-phosphate <=> Glycerone phosphate. Reaction R01015 (SSU98_0525), as in step 1 of module M00002.
5. D-Glyceraldehyde 3-phosphate + Glycerone phosphate <=> D-Fructose 1,6-bisphosphate. D-Fructose 1,6-bisphosphate <=> Glycerone phosphate + D-Glyceraldehyde 3-phosphate (R01068, EC 4.1.2.13). Catalysed by fructose-bisphosphate aldolase, class II: SSU98_0330.
6. D-Fructose 1,6-bisphosphate => D-Fructose 6-phosphate. Reaction R00762.
7. D-Fructose 6-phosphate + D-Glyceraldehyde 3-phosphate <=> D-Erythrose 4-phosphate + D-Xylulose 5-phosphate. Reaction R01067 (SSU98_2055), as in step 8 of module M00004.
8. D-Erythrose 4-phosphate + Glycerone phosphate => Sedoheptulose 1,7-bisphosphate. Sedoheptulose 1,7-bisphosphate <=> Glycerone phosphate + D-Erythrose 4-phosphate (R01829, EC 4.1.2.13). Catalysed by fructose-bisphosphate aldolase, class II: SSU98_0330.
9. From the product of step 7: D-Erythrose 4-phosphate + D-Fructose 6-phosphate <=> Sedoheptulose 7-phosphate + D-Glyceraldehyde 3-phosphate. Reaction R08575 (SSU98_0714), as in step 7 of module M00004.
10. From the product of step 8: Sedoheptulose 1,7-bisphosphate => Sedoheptulose 7-phosphate. Reaction R01845.
11. Sedoheptulose 7-phosphate + D-Glyceraldehyde 3-phosphate <=> D-Ribose 5-phosphate + D-Xylulose 5-phosphate. Reaction R01641 (SSU98_2055), as in step 6 of module M00004.
12. D-Ribose 5-phosphate <=> D-Ribulose 5-phosphate. Reaction R01056 (SSU98_1458), as in step 5 of module M00004.
13. From the product of step 11: D-Xylulose 5-phosphate <=> D-Ribulose 5-phosphate. Reaction R01529 (SSU98_1998), as in step 4 of module M00004.
14. D-Ribulose 5-phosphate => D-Ribulose 1,5-bisphosphate. Reaction R01523.

Semi-phosphorylative Entner-Doudoroff pathway, gluconate => glycerate-3P (module M00308, partly present):
1. D-Gluconic acid => 2-Dehydro-3-deoxy-D-gluconate. Reaction R01538.
2. 2-Dehydro-3-deoxy-D-gluconate => 2-Dehydro-3-deoxy-6-phospho-D-gluconate. ATP + 2-Dehydro-3-deoxy-D-gluconate <=> ADP + 2-Dehydro-3-deoxy-6-phospho-D-gluconate (R01541, EC 2.7.1.45). Catalysed by 2-dehydro-3-deoxygluconokinase: SSU98_1181, SSU98_1238.
3. 2-Dehydro-3-deoxy-6-phospho-D-gluconate <=> D-Glyceraldehyde 3-phosphate + Pyruvate (R05605, EC 4.1.2.14). Catalysed by 2-dehydro-3-deoxyphosphogluconate aldolase / (4S)-4-hydroxy-2-oxoglutarate aldolase: SSU98_1175, SSU98_1237.
4. D-Glyceraldehyde 3-phosphate <=> 3-Phospho-D-glyceroyl phosphate. Reaction R01061 (SSU98_0158), as in step 2 of module M00002.
5. 3-Phospho-D-glyceroyl phosphate <=> 3-Phospho-D-glycerate. Reaction R01512 (SSU98_0160), as in step 3 of module M00002.

Further reactions:
Acetyl-CoA => Malonyl-CoA. ATP + Acetyl-CoA + HCO3- <=> ADP + Orthophosphate + Malonyl-CoA (R00742, EC 6.4.1.2). Catalysed by acetyl-CoA carboxylase, biotin carboxylase subunit: SSU98_1803; acetyl-CoA carboxylase carboxyl transferase subunit alpha: SSU98_1801; acetyl-CoA carboxylase carboxyl transferase subunit beta: SSU98_1802; acetyl-CoA carboxylase biotin carboxyl carrier protein: SSU98_1805.
Acetoacetyl-CoA <=> Acetyl-CoA. 2 Acetyl-CoA <=> CoA + Acetoacetyl-CoA (R00238, EC 2.3.1.9). Catalysed by acetyl-CoA C-acetyltransferase: SSU98_1651.
Phosphoenolpyruvate => Oxaloacetate. Orthophosphate + Oxaloacetate <=> H2O + Phosphoenolpyruvate + CO2 (R00345, EC 4.1.1.31). Catalysed by phosphoenolpyruvate carboxylase: SSU98_0521.
alpha-D-Glucose => alpha-D-Glucose 6-phosphate. ATP + alpha-D-Glucose <=> ADP + alpha-D-Glucose 6-phosphate (R01786, EC 2.7.1.2). Catalysed by glucokinase: SSU98_0832.
Glycine => L-Serine. 5,10-Methylenetetrahydrofolate + Glycine + H2O <=> Tetrahydrofolate + L-Serine (R00945, EC 2.1.2.1). Catalysed by glycine hydroxymethyltransferase: SSU98_0850.
Glycine => Ammonia. Glycine + Tetrahydrofolate + NAD+ <=> 5,10-Methylenetetrahydrofolate + Ammonia + CO2 + NADH + H+ (R01221, EC 1.4.1.27). Catalysed by dihydrolipoyl dehydrogenase: SSU98_1837.
Formate + Tetrahydrofolate => 10-Formyltetrahydrofolate. Tetrahydrofolate + Formate + ATP <=> ADP + Orthophosphate + 10-Formyltetrahydrofolate (R00943, EC 6.3.4.3). Catalysed by formate--tetrahydrofolate ligase: SSU98_0691.
10-Formyltetrahydrofolate => 5,10-Methenyltetrahydrofolate. 5,10-Methenyltetrahydrofolate + H2O <=> 10-Formyltetrahydrofolate + H+ (R01655, EC 3.5.4.9). Catalysed by methylenetetrahydrofolate dehydrogenase (NADP+) / methenyltetrahydrofolate cyclohydrolase: SSU98_0490.
5,10-Methenyltetrahydrofolate => 5,10-Methylenetetrahydrofolate. 5,10-Methylenetetrahydrofolate + NADP+ <=> 5,10-Methenyltetrahydrofolate + NADPH (R01220, EC 1.5.1.5). Catalysed by methylenetetrahydrofolate dehydrogenase (NADP+) / methenyltetrahydrofolate cyclohydrolase: SSU98_0490.
5,10-Methylenetetrahydrofolate => 5-Methyltetrahydrofolate. 5-Methyltetrahydrofolate + NAD+ <=> 5,10-Methylenetetrahydrofolate + NADH + H+ (R07168, EC 1.5.1.54). Catalysed by methylenetetrahydrofolate reductase (NADH): SSU98_1785.
Dihydrolipoylprotein => Lipoylprotein. Dihydrolipoylprotein + NAD+ <=> Lipoylprotein + NADH + H+ (R03815, EC 1.8.1.4). Catalysed by dihydrolipoyl dehydrogenase: SSU98_1837.
D-Ribose 5-phosphate <=> 5-Phospho-alpha-D-ribose 1-diphosphate. ATP + D-Ribose 5-phosphate <=> AMP + 5-Phospho-alpha-D-ribose 1-diphosphate (R01049, EC 2.7.6.1). Catalysed by ribose-phosphate pyrophosphokinase: SSU98_0024, SSU98_1078.
(Z)-But-2-ene-1,2,3-tricarboxylate <=> (2S,3R)-3-Hydroxybutane-1,2,3-tricarboxylate. (2S,3R)-3-Hydroxybutane-1,2,3-tricarboxylate <=> (Z)-But-2-ene-1,2,3-tricarboxylate + H2O (R04425, EC 4.2.1.99). Catalysed by aconitate hydratase A / 2-methylisocitrate dehydratase: SSU98_1219.
Pyruvate => Acetyl-CoA. Pyruvate + CoA + NAD+ <=> Acetyl-CoA + CO2 + NADH + H+ (R00209, EC 1.2.1.104). Catalysed by pyruvate dehydrogenase E1 component subunit alpha: SSU98_1840; pyruvate dehydrogenase E1 component subunit beta: SSU98_1839; dihydrolipoyl dehydrogenase: SSU98_1837; pyruvate dehydrogenase E2 component (dihydrolipoyllysine-residue acetyltransferase): SSU98_1838.
2-Oxoglutarate => Succinyl-CoA. 2-Oxoglutarate + CoA + NAD+ <=> Succinyl-CoA + CO2 + NADH + H+ (R08549, EC 1.2.1.105). Catalysed by dihydrolipoyl dehydrogenase: SSU98_1837.
alpha-D-Glucose 6-phosphate <=> beta-D-Fructose 6-phosphate (R02740, EC 5.3.1.9). Catalysed by glucose-6-phosphate isomerase: SSU98_2051.
L-Serine => Ammonia + Pyruvate. L-Serine <=> Pyruvate + Ammonia (R00220, EC 4.3.1.17, 4.3.1.19). Catalysed by L-serine dehydratase: SSU98_2169, SSU98_2170; threonine dehydratase: SSU98_1888.
Ammonia => Carbamoyl phosphate. ATP + Ammonia + HCO3- <=> ADP + Carbamoyl phosphate + H2O (R00150, EC 2.7.2.2). Catalysed by carbamate kinase: SSU98_0626.

Modules complete in this genome:
Serine biosynthesis, glycerate-3P => serine (M00020)
Cysteine biosynthesis, serine => cysteine (M00021)
Citrate cycle, first carbon oxidation, oxaloacetate => 2-oxoglutarate (M00010)
Glycolysis, core module involving three-carbon compounds (M00002)
Pentose phosphate pathway (Pentose phosphate cycle) (M00004)
PRPP biosynthesis, ribose-5P => PRPP (M00005)
Pentose phosphate pathway, oxidative phase, glucose-6P => ribulose-5P (M00006)
Pentose phosphate pathway, non-oxidative phase, fructose-6P => ribose-5P (M00007)
Phosphate acetyltransferase-acetate kinase pathway, acetyl-CoA => acetate (M00579)
Pyruvate oxidation, pyruvate => acetyl-CoA (M00307)
